A KEGG organism pathway
Organism: Prochlorococcus marinus MIT 9211 (Prokaryotes > Bacteria > Cyanobacteriota > Prochlorococcus) (part 1 of 5)
Derived from the reference map by orthology, which does not show that the pathway is active here.

[Reaction sequence 1]
1) Acetyl-[acyl-carrier protein] + Malonyl-[acyl-carrier protein] <=> Acetoacetyl-[acp]. Acetyl-[acyl-carrier protein] + Malonyl-[acyl-carrier protein] <=> Acetoacetyl-[acp] + CO2 + Acyl-carrier protein (R04355, EC 2.3.1.179). Catalysed by 3-oxoacyl-[acyl-carrier-protein] synthase II: fabF (P9211_17341).
2) Acetoacetyl-[acp] <=> (3R)-3-Hydroxybutanoyl-[acyl-carrier protein]. (3R)-3-Hydroxybutanoyl-[acyl-carrier protein] + NADP+ <=> Acetoacetyl-[acp] + NADPH + H+ (R04533, EC 1.1.1.100). Catalysed by 3-oxoacyl-[acyl-carrier protein] reductase: P9211_04541.
3) (3R)-3-Hydroxybutanoyl-[acyl-carrier protein] <=> But-2-enoyl-[acyl-carrier protein]. (3R)-3-Hydroxybutanoyl-[acyl-carrier protein] <=> But-2-enoyl-[acyl-carrier protein] + H2O (R04428, EC 4.2.1.59). Catalysed by 3-hydroxyacyl-[acyl-carrier-protein] dehydratase: fabZ (P9211_13901).
4) But-2-enoyl-[acyl-carrier protein] <=> Butyryl-[acp]. Butyryl-[acp] + NAD+ <=> But-2-enoyl-[acyl-carrier protein] + NADH + H+ (R04429, EC 1.3.1.9). Catalysed by enoyl-[acyl-carrier protein] reductase I: fabI (P9211_03091). Alternatively: Butyryl-[acp] + NADP+ <=> But-2-enoyl-[acyl-carrier protein] + NADPH + H+ (R04430, EC 1.3.1.10). Catalysed by enoyl-[acyl-carrier protein] reductase I: fabI.
5) Butyryl-[acp] + Malonyl-[acyl-carrier protein] <=> 3-Oxohexanoyl-[acp]. Butyryl-[acp] + Malonyl-[acyl-carrier protein] <=> 3-Oxohexanoyl-[acp] + CO2 + Acyl-carrier protein (R04952, EC 2.3.1.179). Catalysed by 3-oxoacyl-[acyl-carrier-protein] synthase II: fabF.
6) 3-Oxohexanoyl-[acp] <=> (3R)-3-Hydroxyhexanoyl-[acyl-carrier protein]. (3R)-3-Hydroxyhexanoyl-[acyl-carrier protein] + NADP+ <=> 3-Oxohexanoyl-[acp] + NADPH + H+ (R04953, EC 1.1.1.100). Catalysed by 3-oxoacyl-[acyl-carrier protein] reductase: P9211_04541.
7) (3R)-3-Hydroxyhexanoyl-[acyl-carrier protein] <=> trans-Hex-2-enoyl-[acp]. (3R)-3-Hydroxyhexanoyl-[acyl-carrier protein] <=> trans-Hex-2-enoyl-[acp] + H2O (R04954, EC 4.2.1.59). Catalysed by 3-hydroxyacyl-[acyl-carrier-protein] dehydratase: fabZ.
8) trans-Hex-2-enoyl-[acp] <=> Hexanoyl-[acp]. Hexanoyl-[acp] + NAD+ <=> trans-Hex-2-enoyl-[acp] + NADH + H+ (R04955, EC 1.3.1.9). Catalysed by enoyl-[acyl-carrier protein] reductase I: fabI. Alternatively: Hexanoyl-[acp] + NADP+ <=> trans-Hex-2-enoyl-[acp] + NADPH + H+ (R04956, EC 1.3.1.10). Catalysed by enoyl-[acyl-carrier protein] reductase I: fabI.
9) Hexanoyl-[acp] + Malonyl-[acyl-carrier protein] <=> 3-Oxooctanoyl-[acp]. Hexanoyl-[acp] + Malonyl-[acyl-carrier protein] <=> 3-Oxooctanoyl-[acp] + CO2 + Acyl-carrier protein (R04957, EC 2.3.1.179). Catalysed by 3-oxoacyl-[acyl-carrier-protein] synthase II: fabF.
10) 3-Oxooctanoyl-[acp] <=> (3R)-3-Hydroxyoctanoyl-[acyl-carrier protein]. (3R)-3-Hydroxyoctanoyl-[acyl-carrier protein] + NADP+ <=> 3-Oxooctanoyl-[acp] + NADPH + H+ (R04536, EC 1.1.1.100). Catalysed by 3-oxoacyl-[acyl-carrier protein] reductase: P9211_04541.
11) (3R)-3-Hydroxyoctanoyl-[acyl-carrier protein] <=> trans-Oct-2-enoyl-[acp]. (3R)-3-Hydroxyoctanoyl-[acyl-carrier protein] <=> trans-Oct-2-enoyl-[acp] + H2O (R04537, EC 4.2.1.59). Catalysed by 3-hydroxyacyl-[acyl-carrier-protein] dehydratase: fabZ.
12) trans-Oct-2-enoyl-[acp] <=> Octanoyl-[acp]. Octanoyl-[acp] + NAD+ <=> trans-Oct-2-enoyl-[acp] + NADH + H+ (R04958, EC 1.3.1.9). Catalysed by enoyl-[acyl-carrier protein] reductase I: fabI. Alternatively: Octanoyl-[acp] + NADP+ <=> trans-Oct-2-enoyl-[acp] + NADPH + H+ (R04959, EC 1.3.1.10). Catalysed by enoyl-[acyl-carrier protein] reductase I: fabI.
13) Octanoyl-[acp] + Malonyl-[acyl-carrier protein] <=> 3-Oxodecanoyl-[acp]. Octanoyl-[acp] + Malonyl-[acyl-carrier protein] <=> 3-Oxodecanoyl-[acp] + CO2 + Acyl-carrier protein (R04960, EC 2.3.1.179). Catalysed by 3-oxoacyl-[acyl-carrier-protein] synthase II: fabF.
14) 3-Oxodecanoyl-[acp] <=> (3R)-3-Hydroxydecanoyl-[acyl-carrier protein]. (3R)-3-Hydroxydecanoyl-[acyl-carrier protein] + NADP+ <=> 3-Oxodecanoyl-[acp] + NADPH (R04534, EC 1.1.1.100). Catalysed by 3-oxoacyl-[acyl-carrier protein] reductase: P9211_04541.
15) (3R)-3-Hydroxydecanoyl-[acyl-carrier protein] <=> trans-Dec-2-enoyl-[acp]. (3R)-3-Hydroxydecanoyl-[acyl-carrier protein] <=> trans-Dec-2-enoyl-[acp] + H2O (R04535, EC 4.2.1.59). Catalysed by 3-hydroxyacyl-[acyl-carrier-protein] dehydratase: fabZ.
16) trans-Dec-2-enoyl-[acp] <=> Decanoyl-[acp]. Decanoyl-[acp] + NAD+ <=> trans-Dec-2-enoyl-[acp] + NADH + H+ (R04961, EC 1.3.1.9). Catalysed by enoyl-[acyl-carrier protein] reductase I: fabI. Alternatively: Decanoyl-[acp] + NADP+ <=> trans-Dec-2-enoyl-[acp] + NADPH + H+ (R04962, EC 1.3.1.10). Catalysed by enoyl-[acyl-carrier protein] reductase I: fabI.
17) Decanoyl-[acp] + Malonyl-[acyl-carrier protein] <=> 3-Oxododecanoyl-[acp]. Decanoyl-[acp] + Malonyl-[acyl-carrier protein] <=> 3-Oxododecanoyl-[acp] + CO2 + Acyl-carrier protein (R04963, EC 2.3.1.179). Catalysed by 3-oxoacyl-[acyl-carrier-protein] synthase II: fabF.
18) 3-Oxododecanoyl-[acp] <=> (3R)-3-Hydroxydodecanoyl-[acyl-carrier protein]. (3R)-3-Hydroxydodecanoyl-[acyl-carrier protein] + NADP+ <=> 3-Oxododecanoyl-[acp] + NADPH + H+ (R04964, EC 1.1.1.100). Catalysed by 3-oxoacyl-[acyl-carrier protein] reductase: P9211_04541.
19) (3R)-3-Hydroxydodecanoyl-[acyl-carrier protein] <=> trans-Dodec-2-enoyl-[acp]. (3R)-3-Hydroxydodecanoyl-[acyl-carrier protein] <=> trans-Dodec-2-enoyl-[acp] + H2O (R04965, EC 4.2.1.59). Catalysed by 3-hydroxyacyl-[acyl-carrier-protein] dehydratase: fabZ.
20) trans-Dodec-2-enoyl-[acp] <=> Dodecanoyl-[acyl-carrier protein]. Dodecanoyl-[acyl-carrier protein] + NAD+ <=> trans-Dodec-2-enoyl-[acp] + NADH + H+ (R04724, EC 1.3.1.9). Catalysed by enoyl-[acyl-carrier protein] reductase I: fabI. Alternatively: Dodecanoyl-[acyl-carrier protein] + NADP+ <=> trans-Dodec-2-enoyl-[acp] + NADPH + H+ (R04725, EC 1.3.1.10). Catalysed by enoyl-[acyl-carrier protein] reductase I: fabI.
21) Dodecanoyl-[acyl-carrier protein] + Malonyl-[acyl-carrier protein] <=> 3-Oxotetradecanoyl-[acp]. Dodecanoyl-[acyl-carrier protein] + Malonyl-[acyl-carrier protein] <=> 3-Oxotetradecanoyl-[acp] + CO2 + Acyl-carrier protein (R04726, EC 2.3.1.179). Catalysed by 3-oxoacyl-[acyl-carrier-protein] synthase II: fabF.
22) 3-Oxotetradecanoyl-[acp] <=> (3R)-3-Hydroxytetradecanoyl-[acyl-carrier protein]. (3R)-3-Hydroxytetradecanoyl-[acyl-carrier protein] + NADP+ <=> 3-Oxotetradecanoyl-[acp] + NADPH + H+ (R04566, EC 1.1.1.100). Catalysed by 3-oxoacyl-[acyl-carrier protein] reductase: P9211_04541.
23) (3R)-3-Hydroxytetradecanoyl-[acyl-carrier protein] <=> trans-Tetradec-2-enoyl-[acp]. (3R)-3-Hydroxytetradecanoyl-[acyl-carrier protein] <=> trans-Tetradec-2-enoyl-[acp] + H2O (R04568, EC 4.2.1.59). Catalysed by 3-hydroxyacyl-[acyl-carrier-protein] dehydratase: fabZ.
24) trans-Tetradec-2-enoyl-[acp] <=> Tetradecanoyl-[acp]. Tetradecanoyl-[acp] + NAD+ <=> trans-Tetradec-2-enoyl-[acp] + NADH + H+ (R04966, EC 1.3.1.9). Catalysed by enoyl-[acyl-carrier protein] reductase I: fabI. Alternatively: Tetradecanoyl-[acp] + NADP+ <=> trans-Tetradec-2-enoyl-[acp] + NADPH + H+ (R04967, EC 1.3.1.10). Catalysed by enoyl-[acyl-carrier protein] reductase I: fabI.
25) Tetradecanoyl-[acp] + Malonyl-[acyl-carrier protein] <=> 3-Oxohexadecanoyl-[acp]. Tetradecanoyl-[acp] + Malonyl-[acyl-carrier protein] <=> 3-Oxohexadecanoyl-[acp] + CO2 + Acyl-carrier protein (R04968, EC 2.3.1.179). Catalysed by 3-oxoacyl-[acyl-carrier-protein] synthase II: fabF.
26) 3-Oxohexadecanoyl-[acp] <=> (3R)-3-Hydroxypalmitoyl-[acyl-carrier protein]. (3R)-3-Hydroxypalmitoyl-[acyl-carrier protein] + NADP+ <=> 3-Oxohexadecanoyl-[acp] + NADPH + H+ (R04543, EC 1.1.1.100). Catalysed by 3-oxoacyl-[acyl-carrier protein] reductase: P9211_04541.
27) (3R)-3-Hydroxypalmitoyl-[acyl-carrier protein] <=> trans-Hexadec-2-enoyl-[acp]. (3R)-3-Hydroxypalmitoyl-[acyl-carrier protein] <=> trans-Hexadec-2-enoyl-[acp] + H2O (R04544, EC 4.2.1.59). Catalysed by 3-hydroxyacyl-[acyl-carrier-protein] dehydratase: fabZ.
28) trans-Hexadec-2-enoyl-[acp] <=> Hexadecanoyl-[acp]. Hexadecanoyl-[acp] + NAD+ <=> trans-Hexadec-2-enoyl-[acp] + NADH + H+ (R04969, EC 1.3.1.9). Catalysed by enoyl-[acyl-carrier protein] reductase I: fabI. Alternatively: Hexadecanoyl-[acp] + NADP+ <=> trans-Hexadec-2-enoyl-[acp] + NADPH + H+ (R04970, EC 1.3.1.10). Catalysed by enoyl-[acyl-carrier protein] reductase I: fabI.

[Reaction sequence 2]
1) CO2 + D-Ribulose 1,5-bisphosphate <=> 3-Phospho-D-glycerate. D-Ribulose 1,5-bisphosphate + CO2 + H2O <=> 2 3-Phospho-D-glycerate (R00024, EC 4.1.1.39). Catalysed by ribulose-bisphosphate carboxylase large chain: rbcL (P9211_05521); ribulose-bisphosphate carboxylase small chain: rbcS (P9211_05531).
2) 3-Phospho-D-glycerate <=> 3-Phospho-D-glyceroyl phosphate. ATP + 3-Phospho-D-glycerate <=> ADP + 3-Phospho-D-glyceroyl phosphate (R01512, EC 2.7.2.3). Catalysed by phosphoglycerate kinase: pgk (P9211_02131).
3) 3-Phospho-D-glyceroyl phosphate <=> D-Glyceraldehyde 3-phosphate. D-Glyceraldehyde 3-phosphate + Orthophosphate + NAD+ <=> 3-Phospho-D-glyceroyl phosphate + NADH + H+ (R01061, EC 1.2.1.12, 1.2.1.59). Catalysed by glyceraldehyde 3-phosphate dehydrogenase (phosphorylating): P9211_12861; glyceraldehyde-3-phosphate dehydrogenase (NAD(P)+) (phosphorylating): gap2 (P9211_00231). Alternatively: D-Glyceraldehyde 3-phosphate + Orthophosphate + NADP+ <=> 3-Phospho-D-glyceroyl phosphate + NADPH + H+ (R01063, EC 1.2.1.59). Catalysed by glyceraldehyde-3-phosphate dehydrogenase (NAD(P)+) (phosphorylating): gap2.
4) D-Glyceraldehyde 3-phosphate <=> Glycerone phosphate (R01015, EC 5.3.1.1). Catalysed by triosephosphate isomerase (TIM): tpi (P9211_09381).
5) D-Glyceraldehyde 3-phosphate + Glycerone phosphate <=> D-Fructose 1,6-bisphosphate. D-Fructose 1,6-bisphosphate <=> Glycerone phosphate + D-Glyceraldehyde 3-phosphate (R01068, EC 4.1.2.13). Catalysed by fructose-bisphosphate aldolase, class II: cbbA (P9211_09801).
6) D-Fructose 1,6-bisphosphate <=> D-Fructose 6-phosphate. D-Fructose 1,6-bisphosphate + H2O <=> D-Fructose 6-phosphate + Orthophosphate (R00762, EC 3.1.3.11). Catalysed by fructose-1,6-bisphosphatase II / sedoheptulose-1,7-bisphosphatase: glpX (P9211_09951).
7) D-Fructose 6-phosphate + D-Glyceraldehyde 3-phosphate <=> D-Erythrose 4-phosphate + D-Xylulose 5-phosphate (R01067, EC 2.2.1.1). Catalysed by transketolase: tktA (P9211_17351).
8) D-Erythrose 4-phosphate + Glycerone phosphate <=> Sedoheptulose 1,7-bisphosphate. Sedoheptulose 1,7-bisphosphate <=> Glycerone phosphate + D-Erythrose 4-phosphate (R01829, EC 4.1.2.13). Catalysed by fructose-bisphosphate aldolase, class II: cbbA.
9) From the product of step 7: D-Erythrose 4-phosphate + D-Fructose 6-phosphate <=> Sedoheptulose 7-phosphate + D-Glyceraldehyde 3-phosphate. Sedoheptulose 7-phosphate + D-Glyceraldehyde 3-phosphate <=> D-Erythrose 4-phosphate + D-Fructose 6-phosphate (R08575, EC 2.2.1.2). Catalysed by transaldolase: tal (P9211_05211).
10) From the product of step 8: Sedoheptulose 1,7-bisphosphate <=> Sedoheptulose 7-phosphate. Sedoheptulose 1,7-bisphosphate + H2O <=> Sedoheptulose 7-phosphate + Orthophosphate (R01845, EC 3.1.3.11, 3.1.3.37). Catalysed by fructose-1,6-bisphosphatase II / sedoheptulose-1,7-bisphosphatase: glpX.
11) Sedoheptulose 7-phosphate + D-Glyceraldehyde 3-phosphate <=> D-Ribose 5-phosphate + D-Xylulose 5-phosphate (R01641, EC 2.2.1.1). Catalysed by transketolase: tktA.
12) D-Ribose 5-phosphate <=> D-Ribulose 5-phosphate (R01056, EC 5.3.1.6). Catalysed by ribose 5-phosphate isomerase A: rpiA (P9211_16111).
13) From the product of step 11: D-Xylulose 5-phosphate <=> D-Ribulose 5-phosphate. D-Ribulose 5-phosphate <=> D-Xylulose 5-phosphate (R01529, EC 5.1.3.1). Catalysed by ribulose-phosphate 3-epimerase: rpe (P9211_09961).
14) D-Ribulose 5-phosphate <=> D-Ribulose 1,5-bisphosphate. ATP + D-Ribulose 5-phosphate <=> ADP + D-Ribulose 1,5-bisphosphate (R01523, EC 2.7.1.19). Catalysed by phosphoribulokinase: prkB (P9211_09761).

[Reaction sequence 3]
1) 5-Phospho-alpha-D-ribose 1-diphosphate + L-Glutamine <=> 5-Phosphoribosylamine. 5-Phosphoribosylamine + Diphosphate + L-Glutamate <=> L-Glutamine + 5-Phospho-alpha-D-ribose 1-diphosphate + H2O (R01072, EC 2.4.2.14). Catalysed by amidophosphoribosyltransferase: purF (P9211_00031).
2) 5-Phosphoribosylamine <=> 5'-Phosphoribosylglycinamide. ATP + 5-Phosphoribosylamine + Glycine <=> ADP + Orthophosphate + 5'-Phosphoribosylglycinamide (R04144, EC 6.3.4.13). Catalysed by phosphoribosylamine---glycine ligase: purD (P9211_13941).
3) 5'-Phosphoribosylglycinamide <=> 5'-Phosphoribosyl-N-formylglycinamide. 10-Formyltetrahydrofolate + 5'-Phosphoribosylglycinamide <=> Tetrahydrofolate + 5'-Phosphoribosyl-N-formylglycinamide (R04325, EC 2.1.2.2). Catalysed by phosphoribosylglycinamide formyltransferase 1: purN (P9211_08731). Alternatively: Formate + ATP + 5'-Phosphoribosylglycinamide <=> ADP + Orthophosphate + 5'-Phosphoribosyl-N-formylglycinamide (R06974, EC 6.3.1.21). Catalysed by phosphoribosylglycinamide formyltransferase 2: purT (P9211_11841).
4) 5'-Phosphoribosyl-N-formylglycinamide <=> 2-(Formamido)-N1-(5'-phosphoribosyl)acetamidine. ATP + 5'-Phosphoribosyl-N-formylglycinamide + L-Glutamine + H2O <=> ADP + Orthophosphate + 2-(Formamido)-N1-(5'-phosphoribosyl)acetamidine + L-Glutamate (R04463, EC 6.3.5.3). Catalysed by phosphoribosylformylglycinamidine synthase subunit PurS: purS (P9211_09821); phosphoribosylformylglycinamidine synthase subunit PurQ / glutaminase: P9211_09811; phosphoribosylformylglycinamidine synthase subunit PurL: P9211_00021.
5) 2-(Formamido)-N1-(5'-phosphoribosyl)acetamidine <=> Aminoimidazole ribotide. ATP + 2-(Formamido)-N1-(5'-phosphoribosyl)acetamidine <=> ADP + Orthophosphate + Aminoimidazole ribotide (R04208, EC 6.3.3.1). Catalysed by phosphoribosylformylglycinamidine cyclo-ligase: purM (P9211_17101).
6) Aminoimidazole ribotide <=> 5-Carboxyamino-1-(5-phospho-D-ribosyl)imidazole. ATP + Aminoimidazole ribotide + HCO3- <=> ADP + Orthophosphate + 5-Carboxyamino-1-(5-phospho-D-ribosyl)imidazole (R07404, EC 6.3.4.18). Catalysed by 5-(carboxyamino)imidazole ribonucleotide synthase: purK (P9211_07981).
7) 5-Carboxyamino-1-(5-phospho-D-ribosyl)imidazole <=> 1-(5-Phospho-D-ribosyl)-5-amino-4-imidazolecarboxylate (R07405, EC 5.4.99.18). Catalysed by 5-(carboxyamino)imidazole ribonucleotide mutase: purE (P9211_01841).
8) 1-(5-Phospho-D-ribosyl)-5-amino-4-imidazolecarboxylate <=> 1-(5'-Phosphoribosyl)-5-amino-4-(N-succinocarboxamide)-imidazole. ATP + 1-(5-Phospho-D-ribosyl)-5-amino-4-imidazolecarboxylate + L-Aspartate <=> ADP + Orthophosphate + 1-(5'-Phosphoribosyl)-5-amino-4-(N-succinocarboxamide)-imidazole (R04591, EC 6.3.2.6). Catalysed by phosphoribosylaminoimidazole-succinocarboxamide synthase: purC (P9211_13931).
9) 1-(5'-Phosphoribosyl)-5-amino-4-(N-succinocarboxamide)-imidazole <=> 1-(5'-Phosphoribosyl)-5-amino-4-imidazolecarboxamide. 1-(5'-Phosphoribosyl)-5-amino-4-(N-succinocarboxamide)-imidazole <=> Fumarate + 1-(5'-Phosphoribosyl)-5-amino-4-imidazolecarboxamide (R04559, EC 4.3.2.2). Catalysed by adenylosuccinate lyase: purB (P9211_15851).
10) 1-(5'-Phosphoribosyl)-5-amino-4-imidazolecarboxamide <=> 1-(5'-Phosphoribosyl)-5-formamido-4-imidazolecarboxamide. 10-Formyltetrahydrofolate + 1-(5'-Phosphoribosyl)-5-amino-4-imidazolecarboxamide <=> Tetrahydrofolate + 1-(5'-Phosphoribosyl)-5-formamido-4-imidazolecarboxamide (R04560, EC 2.1.2.3). Catalysed by phosphoribosylaminoimidazolecarboxamide formyltransferase / IMP cyclohydrolase: purH (P9211_02931).
11) 1-(5'-Phosphoribosyl)-5-formamido-4-imidazolecarboxamide <=> IMP. IMP + H2O <=> 1-(5'-Phosphoribosyl)-5-formamido-4-imidazolecarboxamide (R01127, EC 3.5.4.10). Catalysed by phosphoribosylaminoimidazolecarboxamide formyltransferase / IMP cyclohydrolase: purH.

[Reaction sequence 4]
1) beta-D-Glucose 6-phosphate <=> D-Glucono-1,5-lactone 6-phosphate. beta-D-Glucose 6-phosphate + NADP+ <=> D-Glucono-1,5-lactone 6-phosphate + NADPH + H+ (R02736, EC 1.1.1.363, 1.1.1.49). Catalysed by glucose-6-phosphate 1-dehydrogenase: zwf (P9211_11141). Alternatively: beta-D-Glucose 6-phosphate + NAD+ <=> D-Glucono-1,5-lactone 6-phosphate + NADH + H+ (R10907, EC 1.1.1.363). Catalysed by glucose-6-phosphate 1-dehydrogenase: zwf.
2) D-Glucono-1,5-lactone 6-phosphate <=> 6-Phospho-D-gluconate. D-Glucono-1,5-lactone 6-phosphate + H2O <=> 6-Phospho-D-gluconate (R02035, EC 3.1.1.31). Catalysed by 6-phosphogluconolactonase: P9211_09911.
3) 6-Phospho-D-gluconate <=> D-Ribulose 5-phosphate. 6-Phospho-D-gluconate + NADP+ <=> D-Ribulose 5-phosphate + CO2 + NADPH + H+ (R01528, EC 1.1.1.44). Catalysed by 6-phosphogluconate dehydrogenase: gnd (P9211_09921). Alternatively: 6-Phospho-D-gluconate + NAD+ <=> D-Ribulose 5-phosphate + CO2 + NADH + H+ (R10221, EC 1.1.1.343). Catalysed by 6-phosphogluconate dehydrogenase: gnd.
4) D-Ribulose 5-phosphate <=> D-Xylulose 5-phosphate. Reaction R01529 (rpe), as in step 13 of reaction sequence 2.
5) From the product of step 3: D-Ribulose 5-phosphate <=> D-Ribose 5-phosphate. Reaction R01056 (rpiA), as in step 12 of reaction sequence 2.
6) D-Ribose 5-phosphate + D-Xylulose 5-phosphate <=> Sedoheptulose 7-phosphate + D-Glyceraldehyde 3-phosphate. Reaction R01641 (tktA), as in step 11 of reaction sequence 2.
7) Sedoheptulose 7-phosphate + D-Glyceraldehyde 3-phosphate <=> D-Erythrose 4-phosphate + D-Fructose 6-phosphate. Reaction R08575 (tal), as in step 9 of reaction sequence 2.
8) D-Erythrose 4-phosphate + D-Xylulose 5-phosphate <=> D-Fructose 6-phosphate + D-Glyceraldehyde 3-phosphate. Reaction R01067 (tktA), as in step 7 of reaction sequence 2.
9) D-Fructose 6-phosphate <=> alpha-D-Glucose 6-phosphate. alpha-D-Glucose 6-phosphate <=> D-Fructose 6-phosphate (R13199, EC 5.3.1.9). Catalysed by glucose-6-phosphate isomerase: pgi (P9211_08741).
10) alpha-D-Glucose 6-phosphate <=> beta-D-Glucose 6-phosphate (R02739, EC 5.3.1.9). Catalysed by glucose-6-phosphate isomerase: pgi.

[Reaction sequence 5]
1) Pyruvate <=> (S)-2-Acetolactate. (S)-2-Acetolactate + CO2 <=> 2 Pyruvate (R00226, EC 2.2.1.6). Catalysed by acetolactate synthase I/II/III large subunit: ilvB (P9211_05291); acetolactate synthase I/III small subunit: ilvN (P9211_12301).
2) (S)-2-Acetolactate <=> 3-Hydroxy-3-methyl-2-oxobutanoic acid (R05071, EC 1.1.1.86). Catalysed by ketol-acid reductoisomerase: ilvC (P9211_13631).
3) 3-Hydroxy-3-methyl-2-oxobutanoic acid => (R)-2,3-Dihydroxy-3-methylbutanoate. (R)-2,3-Dihydroxy-3-methylbutanoate + NADP+ <=> 3-Hydroxy-3-methyl-2-oxobutanoic acid + NADPH + H+ (R04440, EC 1.1.1.86). Catalysed by ketol-acid reductoisomerase: ilvC.
- Alternative to steps 2-3: (S)-2-Acetolactate => (R)-2,3-Dihydroxy-3-methylbutanoate. (R)-2,3-Dihydroxy-3-methylbutanoate + NADP+ <=> (S)-2-Acetolactate + NADPH + H+ (R04439, EC 1.1.1.86). Catalysed by ketol-acid reductoisomerase: ilvC.
4) (R)-2,3-Dihydroxy-3-methylbutanoate <=> 3-Methyl-2-oxobutanoic acid. (R)-2,3-Dihydroxy-3-methylbutanoate <=> 3-Methyl-2-oxobutanoic acid + H2O (R04441, EC 4.2.1.9). Catalysed by dihydroxy-acid dehydratase: ilvD (P9211_09881).
5) 3-Methyl-2-oxobutanoic acid <=> L-Valine. L-Valine + 2-Oxoglutarate <=> 3-Methyl-2-oxobutanoic acid + L-Glutamate (R01214, EC 2.6.1.42). Catalysed by branched-chain amino acid aminotransferase: ilvE (P9211_08861), P9211_18261.
6) New starting compound: 2-Oxobutanoate <=> (S)-2-Aceto-2-hydroxybutanoate. Pyruvate + 2-Oxobutanoate <=> (S)-2-Aceto-2-hydroxybutanoate + CO2 (R08648, EC 2.2.1.6). Catalysed by acetolactate synthase I/II/III large subunit: ilvB; acetolactate synthase I/III small subunit: ilvN.
7) (S)-2-Aceto-2-hydroxybutanoate <=> (R)-3-Hydroxy-3-methyl-2-oxopentanoate (R05069, EC 1.1.1.86). Catalysed by ketol-acid reductoisomerase: ilvC.
8) (R)-3-Hydroxy-3-methyl-2-oxopentanoate => (R)-2,3-Dihydroxy-3-methylpentanoate. (R)-2,3-Dihydroxy-3-methylpentanoate + NADP+ <=> (R)-3-Hydroxy-3-methyl-2-oxopentanoate + NADPH + H+ (R05068, EC 1.1.1.86). Catalysed by ketol-acid reductoisomerase: ilvC.
9) (R)-2,3-Dihydroxy-3-methylpentanoate <=> (S)-3-Methyl-2-oxopentanoic acid. (R)-2,3-Dihydroxy-3-methylpentanoate <=> (S)-3-Methyl-2-oxopentanoic acid + H2O (R05070, EC 4.2.1.9). Catalysed by dihydroxy-acid dehydratase: ilvD.
10) (S)-3-Methyl-2-oxopentanoic acid <=> L-Isoleucine. L-Isoleucine + 2-Oxoglutarate <=> (S)-3-Methyl-2-oxopentanoic acid + L-Glutamate (R02199, EC 2.6.1.42). Catalysed by branched-chain amino acid aminotransferase: ilvE, P9211_18261.

[Reaction sequence 6 (genes listed for only part of it)]
1) Geranylgeranyl diphosphate <=> Prephytoene diphosphate. 2 Geranylgeranyl diphosphate <=> Diphosphate + Prephytoene diphosphate (R02065, EC 2.5.1.32). Catalysed by 15-cis-phytoene synthase: crtB_pys (P9211_01581).
2) Prephytoene diphosphate <=> 15-cis-Phytoene. Prephytoene diphosphate <=> Diphosphate + 15-cis-Phytoene (R04218, EC 2.5.1.32). Catalysed by 15-cis-phytoene synthase: crtB_pys.
3) 15-cis-Phytoene <=> 15,9'-dicis-Phytofluene. 15-cis-Phytoene + Plastoquinone <=> 15,9'-dicis-Phytofluene + Plastoquinol (R09653, EC 1.3.5.5). Catalysed by 15-cis-phytoene desaturase: pds (P9211_01591).
4) 15,9'-dicis-Phytofluene <=> 9,15,9'-tricis-zeta-Carotene. 15,9'-dicis-Phytofluene + Plastoquinone <=> 9,15,9'-tricis-zeta-Carotene + Plastoquinol (R09654, EC 1.3.5.5). Catalysed by 15-cis-phytoene desaturase: pds.
5) 9,15,9'-tricis-zeta-Carotene <=> 9,9'-dicis-zeta-Carotene (R09655, EC 5.2.1.12). Catalysed by zeta-carotene isomerase: P9211_01631.
6) 9,9'-dicis-zeta-Carotene <=> 7,9,9'-tricis-Neurosporene. 9,9'-dicis-zeta-Carotene + Quinone <=> 7,9,9'-tricis-Neurosporene + Hydroquinone (R09656, EC 1.3.5.6). Catalysed by zeta-carotene desaturase: crtQ (P9211_01311).
7) 7,9,9'-tricis-Neurosporene <=> 7,9,7',9'-tetracis-Lycopene. 7,9,9'-tricis-Neurosporene + Quinone <=> 7,9,7',9'-tetracis-Lycopene + Hydroquinone (R09658, EC 1.3.5.6). Catalysed by zeta-carotene desaturase: crtQ.
8) 7,9,7',9'-tetracis-Lycopene <=> Lycopene (R07512, EC 5.2.1.13). Catalysed by prolycopene isomerase: crtH (P9211_05841).
9) From the product of step 2: 15-cis-Phytoene <=> all-trans-Phytofluene. Reaction R09692. No gene is listed for this step.
10) all-trans-Phytofluene <=> all-trans-zeta-Carotene. all-trans-Phytofluene + Acceptor <=> all-trans-zeta-Carotene + Reduced acceptor (R04787, EC 1.3.5.5). Catalysed by 15-cis-phytoene desaturase: pds.
11) all-trans-zeta-Carotene <=> all-trans-Neurosporene. all-trans-zeta-Carotene + Reduced acceptor + Oxygen <=> all-trans-Neurosporene + 2 H2O + Acceptor (R04798, EC 1.3.5.6). Catalysed by zeta-carotene desaturase: crtQ.
12) all-trans-Neurosporene <=> Lycopene. all-trans-Neurosporene + Reduced acceptor + Oxygen <=> Lycopene + Acceptor + 2 H2O (R04800, EC 1.3.5.6). Catalysed by zeta-carotene desaturase: crtQ.

[Reaction sequence 7]
1) L-Glutamate <=> L-Glutamyl-tRNA(Glu). tRNA(Glu) + L-Glutamate + ATP <=> L-Glutamyl-tRNA(Glu) + Diphosphate + AMP (R05578, EC 6.1.1.17). Catalysed by glutamyl-tRNA synthetase: gltX (P9211_04741), P9211_13731.
2) L-Glutamyl-tRNA(Glu) <=> (S)-4-Amino-5-oxopentanoate. L-Glutamyl-tRNA(Glu) + NADPH + H+ <=> (S)-4-Amino-5-oxopentanoate + tRNA(Glu) + NADP+ (R04109, EC 1.2.1.70). Catalysed by glutamyl-tRNA reductase: hemA (P9211_09941).
3) (S)-4-Amino-5-oxopentanoate <=> 5-Aminolevulinate. 5-Aminolevulinate <=> (S)-4-Amino-5-oxopentanoate (R02272, EC 5.4.3.8). Catalysed by glutamate-1-semialdehyde 2,1-aminomutase: hemL (P9211_04841).
4) 5-Aminolevulinate <=> Porphobilinogen. 2 5-Aminolevulinate <=> Porphobilinogen + 2 H2O (R00036, EC 4.2.1.24). Catalysed by porphobilinogen synthase: hemB (P9211_02361).
5) Porphobilinogen <=> Hydroxymethylbilane. 4 Porphobilinogen + H2O <=> Hydroxymethylbilane + 4 Ammonia (R00084, EC 2.5.1.61). Catalysed by hydroxymethylbilane synthase: hemC (P9211_04951).
6) Hydroxymethylbilane <=> Uroporphyrinogen III. Hydroxymethylbilane <=> Uroporphyrinogen III + H2O (R03165, EC 4.2.1.75). Catalysed by uroporphyrinogen-III synthase: hemD (P9211_01291).
7) Uroporphyrinogen III <=> Coproporphyrinogen III. Uroporphyrinogen III <=> Coproporphyrinogen III + 4 CO2 (R03197, EC 4.1.1.37). Catalysed by uroporphyrinogen decarboxylase: hemE (P9211_10691).
8) Coproporphyrinogen III <=> Protoporphyrinogen IX. Coproporphyrinogen III + Oxygen <=> Protoporphyrinogen IX + 2 CO2 + 2 H2O (R03220, EC 1.3.3.3). Catalysed by coproporphyrinogen III oxidase: hemF (P9211_17021).
9) Protoporphyrinogen IX <=> Protoporphyrin. Protoporphyrinogen IX + 3 Acceptor <=> Protoporphyrin + 3 Reduced acceptor (R12605, EC 1.3.99.-). Catalysed by protoporphyrinogen IX oxidase: P9211_08831.
10) Protoporphyrin <=> Heme. Protoporphyrin + Fe2+ <=> Heme + 2 H+ (R00310, EC 4.98.1.1). Catalysed by protoporphyrin/coproporphyrin ferrochelatase: hemH (P9211_05281).

[Reaction sequence 8]
1) Malonyl-[acyl-carrier protein] <=> Malonyl-[acp] methyl ester. S-Adenosyl-L-methionine + Malonyl-[acyl-carrier protein] <=> S-Adenosyl-L-homocysteine + Malonyl-[acp] methyl ester (R09543, EC 2.1.1.197). Catalysed by malonyl-CoA O-methyltransferase: P9211_15901.
2) Malonyl-[acp] methyl ester <=> 3-Ketoglutaryl-[acp] methyl ester. Malonyl-[acp] methyl ester + Malonyl-[acyl-carrier protein] <=> 3-Ketoglutaryl-[acp] methyl ester + CO2 + Acyl-carrier protein (R10115, EC 2.3.1.179). Catalysed by 3-oxoacyl-[acyl-carrier-protein] synthase II: fabF.
3) 3-Ketoglutaryl-[acp] methyl ester <=> 3-Hydroxyglutaryl-[acp] methyl ester. 3-Ketoglutaryl-[acp] methyl ester + NADPH + H+ <=> 3-Hydroxyglutaryl-[acp] methyl ester + NADP+ (R10116, EC 1.1.1.100). Catalysed by 3-oxoacyl-[acyl-carrier protein] reductase: P9211_04541.
4) 3-Hydroxyglutaryl-[acp] methyl ester <=> Enoylglutaryl-[acp] methyl ester. 3-Hydroxyglutaryl-[acp] methyl ester <=> Enoylglutaryl-[acp] methyl ester + H2O (R10117, EC 4.2.1.59). Catalysed by 3-hydroxyacyl-[acyl-carrier-protein] dehydratase: fabZ.
5) Enoylglutaryl-[acp] methyl ester <=> Glutaryl-[acp] methyl ester. Enoylglutaryl-[acp] methyl ester + NADPH + H+ <=> Glutaryl-[acp] methyl ester + NADP+ (R10118, EC 1.3.1.10). Catalysed by enoyl-[acyl-carrier protein] reductase I: fabI.
6) Glutaryl-[acp] methyl ester <=> 3-Ketopimeloyl-[acp] methyl ester. Glutaryl-[acp] methyl ester + Malonyl-[acyl-carrier protein] <=> 3-Ketopimeloyl-[acp] methyl ester + CO2 + Acyl-carrier protein (R10119, EC 2.3.1.179). Catalysed by 3-oxoacyl-[acyl-carrier-protein] synthase II: fabF.
7) 3-Ketopimeloyl-[acp] methyl ester <=> 3-Hydroxypimeloyl-[acp] methyl ester. 3-Ketopimeloyl-[acp] methyl ester + NADPH + H+ <=> 3-Hydroxypimeloyl-[acp] methyl ester + NADP+ (R10120, EC 1.1.1.100). Catalysed by 3-oxoacyl-[acyl-carrier protein] reductase: P9211_04541.
8) 3-Hydroxypimeloyl-[acp] methyl ester <=> Enoylpimeloyl-[acp] methyl ester. 3-Hydroxypimeloyl-[acp] methyl ester <=> Enoylpimeloyl-[acp] methyl ester + H2O (R10121, EC 4.2.1.59). Catalysed by 3-hydroxyacyl-[acyl-carrier-protein] dehydratase: fabZ.
9) Enoylpimeloyl-[acp] methyl ester <=> Pimeloyl-[acyl-carrier protein] methyl ester. Enoylpimeloyl-[acp] methyl ester + NADPH + H+ <=> Pimeloyl-[acyl-carrier protein] methyl ester + NADP+ (R10122, EC 1.3.1.10). Catalysed by enoyl-[acyl-carrier protein] reductase I: fabI.
10) Pimeloyl-[acyl-carrier protein] methyl ester <=> Pimeloyl-[acyl-carrier protein]. Pimeloyl-[acyl-carrier protein] methyl ester + H2O <=> Pimeloyl-[acyl-carrier protein] + Methanol (R09725, EC 3.1.1.85). Catalysed by pimeloyl-[acyl-carrier protein] methyl ester esterase: P9211_15891.

[Reaction sequence 9]
1) L-Aspartate <=> 4-Phospho-L-aspartate. ATP + L-Aspartate <=> ADP + 4-Phospho-L-aspartate (R00480, EC 2.7.2.4). Catalysed by aspartate kinase: lysC (P9211_17741).
2) 4-Phospho-L-aspartate <=> L-Aspartate 4-semialdehyde. L-Aspartate 4-semialdehyde + Orthophosphate + NADP+ <=> 4-Phospho-L-aspartate + NADPH + H+ (R02291, EC 1.2.1.11). Catalysed by aspartate-semialdehyde dehydrogenase: asd (P9211_17801).
3) L-Aspartate 4-semialdehyde <=> (2S,4S)-4-Hydroxy-2,3,4,5-tetrahydrodipicolinate. L-Aspartate 4-semialdehyde + Pyruvate <=> (2S,4S)-4-Hydroxy-2,3,4,5-tetrahydrodipicolinate + H2O (R10147, EC 4.3.3.7). Catalysed by 4-hydroxy-tetrahydrodipicolinate synthase: dapA (P9211_17791).
4) (2S,4S)-4-Hydroxy-2,3,4,5-tetrahydrodipicolinate <=> 2,3,4,5-Tetrahydrodipicolinate. 2,3,4,5-Tetrahydrodipicolinate + NAD+ + H2O <=> (2S,4S)-4-Hydroxy-2,3,4,5-tetrahydrodipicolinate + NADH + H+ (R04198, EC 1.17.1.8). Catalysed by 4-hydroxy-tetrahydrodipicolinate reductase: dapB (P9211_09351). Alternatively: 2,3,4,5-Tetrahydrodipicolinate + NADP+ + H2O <=> (2S,4S)-4-Hydroxy-2,3,4,5-tetrahydrodipicolinate + NADPH + H+ (R04199, EC 1.17.1.8). Catalysed by 4-hydroxy-tetrahydrodipicolinate reductase: dapB.
5) 2,3,4,5-Tetrahydrodipicolinate <=> LL-2,6-Diaminoheptanedioate. LL-2,6-Diaminoheptanedioate + 2-Oxoglutarate <=> 2,3,4,5-Tetrahydrodipicolinate + L-Glutamate + H2O (R07613, EC 2.6.1.83). Catalysed by LL-diaminopimelate aminotransferase: P9211_16221.
6) LL-2,6-Diaminoheptanedioate <=> meso-2,6-Diaminoheptanedioate (R02735, EC 5.1.1.7). Catalysed by diaminopimelate epimerase: dapF (P9211_08761).
7) meso-2,6-Diaminoheptanedioate <=> L-Lysine. meso-2,6-Diaminoheptanedioate <=> L-Lysine + CO2 (R00451, EC 4.1.1.20). Catalysed by diaminopimelate decarboxylase: lysA (P9211_10961).

[Reaction sequence 10]
1) GTP <=> Formamidopyrimidine nucleoside triphosphate. GTP + H2O <=> Formamidopyrimidine nucleoside triphosphate (R00428, EC 3.5.4.16). Catalysed by GTP cyclohydrolase IA: folE (P9211_14731).
2) Formamidopyrimidine nucleoside triphosphate <=> 2,5-Diaminopyrimidine nucleoside triphosphate. Formamidopyrimidine nucleoside triphosphate + H2O <=> 2,5-Diaminopyrimidine nucleoside triphosphate + Formate (R05046, EC 3.5.4.16). Catalysed by GTP cyclohydrolase IA: folE.
3) 2,5-Diaminopyrimidine nucleoside triphosphate <=> 2,5-Diamino-6-(5'-triphosphoryl-3',4'-trihydroxy-2'-oxopentyl)-amino-4-oxopyrimidine (R05048, EC 3.5.4.16). Catalysed by GTP cyclohydrolase IA: folE.
4) 2,5-Diamino-6-(5'-triphosphoryl-3',4'-trihydroxy-2'-oxopentyl)-amino-4-oxopyrimidine <=> 7,8-Dihydroneopterin 3'-triphosphate. 7,8-Dihydroneopterin 3'-triphosphate + H2O <=> 2,5-Diamino-6-(5'-triphosphoryl-3',4'-trihydroxy-2'-oxopentyl)-amino-4-oxopyrimidine (R04639, EC 3.5.4.16). Catalysed by GTP cyclohydrolase IA: folE.
5) 7,8-Dihydroneopterin 3'-triphosphate <=> 6-Carboxy-5,6,7,8-tetrahydropterin. 7,8-Dihydroneopterin 3'-triphosphate + H2O <=> 6-Carboxy-5,6,7,8-tetrahydropterin + Acetaldehyde + Triphosphate (R09959, EC 4.1.2.50). Catalysed by 6-pyruvoyltetrahydropterin/6-carboxytetrahydropterin synthase: P9211_01221, P9211_05831.
6) 6-Carboxy-5,6,7,8-tetrahydropterin <=> 7-Carboxy-7-carbaguanine. 6-Carboxy-5,6,7,8-tetrahydropterin <=> 7-Carboxy-7-carbaguanine + Ammonia (R10002, EC 4.3.99.3). Catalysed by 7-carboxy-7-deazaguanine synthase: nrdG (P9211_18221).
7) 7-Carboxy-7-carbaguanine <=> 7-Cyano-7-carbaguanine. 2 ATP + Ammonia + 7-Carboxy-7-carbaguanine <=> 2 AMP + 2 Diphosphate + 7-Cyano-7-carbaguanine (R09978, EC 6.3.4.20). Catalysed by 7-cyano-7-deazaguanine synthase: P9211_18241.
8) 7-Cyano-7-carbaguanine <=> 7-Aminomethyl-7-carbaguanine. 7-Aminomethyl-7-carbaguanine + 2 NADP+ <=> 7-Cyano-7-carbaguanine + 2 NADPH + 2 H+ (R07605, EC 1.7.1.13). Catalysed by 7-cyano-7-deazaguanine reductase: P9211_15801.

[Reaction sequence 11]
1) Oxaloacetate + Acetyl-CoA <=> Citrate. Citrate + CoA <=> Acetyl-CoA + H2O + Oxaloacetate (R00351, EC 2.3.3.1, 2.3.3.5). Catalysed by citrate synthase: gltA (P9211_01781).
2) Citrate <=> Isocitrate. Citrate <=> cis-Aconitate + H2O (R01325, EC 4.2.1.3). Catalysed by aconitate hydratase 2 / 2-methylisocitrate dehydratase: acnB (P9211_18341). Then: Isocitrate <=> cis-Aconitate + H2O (R01900, EC 4.2.1.3). Catalysed by aconitate hydratase 2 / 2-methylisocitrate dehydratase: acnB. Alternatively: Citrate <=> Isocitrate (R01324, EC 4.2.1.3). Catalysed by aconitate hydratase 2 / 2-methylisocitrate dehydratase: acnB.

Name of this pathway: Metabolic pathways - Prochlorococcus marinus MIT 9211
KEGG pathway pmj01100
Class: Pathway map
